Fatty acid oxidation in Staphylococcus aureus subsp aureus 3989
Subsystem of AGORA2 Staphylococcus aureus subsp aureus 3989, a genome-scale metabolic model of Staphylococcus aureus subsp aureus 3989, version 2.01. It holds 9 reactions and 8 genes.

reaction | equation | compartment | EC | gene rule | PMID
acetyl-CoA C-acyltransferase (butanoyl-CoA) (r) | Acetyl-CoA + Butanoyl-CoA <=> 3-Oxohexanoyl-CoA + Coenzyme A | cytosol | 2.3.1.16 | (B706_RS0105150 or B706_RS0107695 or B706_RS0105800) or (B706_RS0105800 or B706_RS0107695) | -
acetyl-CoA C-acyltransferase (hexanoyl-CoA) (r) | Acetyl-CoA + Hexanoyl-CoA (n-C6:0CoA) <=> 3-Oxooctanoyl-CoA + Coenzyme A | cytosol | 2.3.1.16 | B706_RS0107695 or B706_RS0105150 or B706_RS0105800 | -
acetyl-CoA C-acyltransferase (octanoyl-CoA) (r) | Acetyl-CoA + Octanoyl-CoA (n-C8:0CoA) <=> 3-Oxodecanoyl-CoA + Coenzyme A | cytosol | 2.3.1.16 | B706_RS0105800 or B706_RS0105150 or B706_RS0107695 | -
acetyl-CoA C-acyltransferase (decanoyl-CoA) (r) | Acetyl-CoA + Decanoyl-CoA (n-C10:0CoA) <=> 3-Oxododecanoyl-CoA + Coenzyme A | cytosol | 2.3.1.16 | B706_RS0105800 or B706_RS0105150 or B706_RS0107695 | -
acetyl-CoA C-acyltransferase (dodecanoyl-CoA) (r) | Acetyl-CoA + Dodecanoyl-CoA (n-C12:0CoA) <=> 3-Oxotetradecanoyl-CoA + Coenzyme A | cytosol | 2.3.1.16 | B706_RS0105800 or B706_RS0105150 or B706_RS0107695 | -
acetyl-CoA C-acyltransferase (tetradecanoyl-CoA) (r) | Acetyl-CoA + Tetradecanoyl-CoA (n-C14:0CoA) <=> 3-oxopalmitoyl-CoA(4-) + Coenzyme A | cytosol | 2.3.1.16 | B706_RS0105800 or B706_RS0105150 or B706_RS0107695 | -
Acetyl Coenzyme A Carboxylase | Acetyl-CoA + ATP + Bicarbonate => ADP + proton + Malonyl-CoA + hydrogenphosphate | cytosol | 6.4.1.2 | B706_RS0110240 or B706_RS0110245 | -
Malonyl Coenzyme A-Acp Transacylase | acyl carrier protein + Malonyl-CoA <=> Coenzyme A + Malonyl-[acyl-carrier protein] | cytosol | 2.3.1.85 | B706_RS0112600 | -
Acetyl Coenzyme A Acp Transacylase | acyl carrier protein + Acetyl-CoA <=> Acetyl-ACP + Coenzyme A | cytosol | 2.3.1.38 | B706_RS0103745 and B706_RS0103740 | -

Genes: B706_RS0105150, B706_RS0107695, B706_RS0105800, B706_RS0110240, B706_RS0110245, B706_RS0103745, B706_RS0103740, B706_RS0112600